Pathway: Biosynthesis of secondary metabolites - Spirosoma taeanense (part 2 of 3)
KEGG pathway stae01110
Organism: Spirosoma taeanense (Prokaryotes > Bacteria > Bacteroidota > Spirosoma)
Projected from a reference pathway through KEGG orthologs, so not all of it need apply to this organism.
Only part of this genome's gene assignments is listed here.

Shikimate pathway, phosphoenolpyruvate + erythrose-4P => chorismate (module M00022, partly present):
6. Shikimate 3-phosphate <=> 5-O-(1-Carboxyvinyl)-3-phosphoshikimate. Phosphoenolpyruvate + Shikimate 3-phosphate <=> Orthophosphate + 5-O-(1-Carboxyvinyl)-3-phosphoshikimate (R03460, EC 2.5.1.19). Catalysed by 3-phosphoshikimate 1-carboxyvinyltransferase: HNV11_04020.
7. 5-O-(1-Carboxyvinyl)-3-phosphoshikimate <=> Chorismate. 5-O-(1-Carboxyvinyl)-3-phosphoshikimate <=> Chorismate + Orthophosphate (R01714, EC 4.2.3.5). Catalysed by chorismate synthase: aroC (HNV11_20900).

Glyoxylate cycle (module M00012, partly present):
1. Acetyl-CoA + Oxaloacetate <=> Citrate. Citrate + CoA <=> Acetyl-CoA + H2O + Oxaloacetate (R00351, EC 2.3.3.1). Catalysed by citrate synthase: HNV11_19430.
2. Citrate <=> cis-Aconitate. Citrate <=> cis-Aconitate + H2O (R01325, EC 4.2.1.3). Catalysed by aconitate hydratase: HNV11_12970.
3. cis-Aconitate <=> Isocitrate. Isocitrate <=> cis-Aconitate + H2O (R01900, EC 4.2.1.3). Catalysed by aconitate hydratase: HNV11_12970.
4. Isocitrate <=> Glyoxylate. Reaction R00479.
5. Acetyl-CoA + Glyoxylate => (S)-Malate. Reaction R00472 or R00473 then R10612.
6. (S)-Malate <=> Oxaloacetate. (S)-Malate + NAD+ <=> Oxaloacetate + NADH + H+ (R00342, EC 1.1.1.37). Catalysed by malate dehydrogenase: mdh (HNV11_02890).

Pantothenate biosynthesis, valine/L-aspartate => pantothenate (module M00119, partly present):
1. L-Valine <=> 3-Methyl-2-oxobutanoic acid. Reaction R01214 (HNV11_16925, HNV11_22605), as in step 5 of module M00019.
2. 3-Methyl-2-oxobutanoic acid <=> 2-Dehydropantoate. 5,10-Methylenetetrahydrofolate + 3-Methyl-2-oxobutanoic acid + H2O <=> Tetrahydrofolate + 2-Dehydropantoate (R01226, EC 2.1.2.11). Catalysed by 3-methyl-2-oxobutanoate hydroxymethyltransferase: panB (HNV11_01105).
3. 2-Dehydropantoate <=> (R)-Pantoate. Reaction R02472.
4. New starting compound: L-Aspartate <=> beta-Alanine. L-Aspartate <=> beta-Alanine + CO2 (R00489, EC 4.1.1.11). Catalysed by aspartate 1-decarboxylase: HNV11_05450.
5. (R)-Pantoate + beta-Alanine <=> Pantothenate. ATP + (R)-Pantoate + beta-Alanine <=> AMP + Diphosphate + Pantothenate (R02473, EC 6.3.2.1). Catalysed by pantoate--beta-alanine ligase: HNV11_04285.

Trehalose biosynthesis, D-glucose-1P => trehalose (module M00565, partly present):
1. D-Glucose 1-phosphate <=> ADP-glucose. Reaction R00948.
2. ADP-glucose <=> Amylose. ADP-glucose + Amylose <=> ADP + Amylose (R02421, EC 2.4.1.21). Catalysed by starch synthase: HNV11_04290.
3. Amylose <=> Starch (R02110, EC 2.4.1.18). Catalysed by 1,4-alpha-glucan branching enzyme: glgB (HNV11_19025).
4. Starch <=> Maltodextrin. Starch + n H2O <=> (n+1) Maltodextrin (R11261, EC 3.2.1.68). Catalysed by isoamylase: glgX (HNV11_06455).
5. Maltodextrin <=> 1-alpha-D-[(1->4)-alpha-D-Glucosyl](n-1)-alpha-D-glucopyranoside. Reaction R01824.
6. 1-alpha-D-[(1->4)-alpha-D-Glucosyl](n-1)-alpha-D-glucopyranoside <=> alpha,alpha-Trehalose. 1-alpha-D-[(1->4)-alpha-D-Glucosyl](n-1)-alpha-D-glucopyranoside + H2O <=> alpha,alpha-Trehalose + Maltodextrin (R11256, EC 3.2.1.141). Catalysed by maltooligosyltrehalose trehalohydrolase: treZ (HNV11_14130).

Ornithine-ammonia cycle (module M00978, partly present):
1. Ammonia <=> L-Glutamine. ATP + L-Glutamate + Ammonia <=> ADP + Orthophosphate + L-Glutamine (R00253, EC 6.3.1.2). Catalysed by glutamine synthetase: HNV11_10055, HNV11_10060, HNV11_10630.
2. L-Glutamine <=> Carbamoyl phosphate. 2 ATP + L-Glutamine + HCO3- + H2O <=> 2 ADP + Orthophosphate + L-Glutamate + Carbamoyl phosphate (R00575, EC 6.3.5.5). Catalysed by carbamoyl-phosphate synthase large subunit: carB (HNV11_01470); carbamoyl-phosphate synthase small subunit: carA (HNV11_00490).
3. Carbamoyl phosphate <=> L-Citrulline. Reaction R01398.
4. L-Citrulline <=> N-(L-Arginino)succinate. ATP + L-Citrulline + L-Aspartate <=> AMP + Diphosphate + N-(L-Arginino)succinate (R01954, EC 6.3.4.5). Catalysed by argininosuccinate synthase: HNV11_04995.
5. N-(L-Arginino)succinate <=> L-Arginine. N-(L-Arginino)succinate <=> Fumarate + L-Arginine (R01086, EC 4.3.2.1). Catalysed by argininosuccinate lyase: argH (HNV11_04870).
6. L-Arginine <=> CO2 + Ammonia. Reaction R13308.

Phenylalanine biosynthesis, chorismate => phenylpyruvate => phenylalanine (module M00024, partly present):
1. Chorismate <=> Prephenate (R01715, EC 5.4.99.5). Catalysed by chorismate mutase: HNV11_00865; chorismate mutase / prephenate dehydratase: pheA (HNV11_15685).
2. Prephenate <=> Phenylpyruvate. Prephenate <=> Phenylpyruvate + H2O + CO2 (R01373, EC 4.2.1.51). Catalysed by chorismate mutase / prephenate dehydratase: pheA.
3. Phenylpyruvate <=> L-Phenylalanine. L-Phenylalanine + 2-Oxoglutarate <=> Phenylpyruvate + L-Glutamate (R00694, EC 2.6.1.1, 2.6.1.9). Catalysed by aspartate aminotransferase: HNV11_01085; histidinol-phosphate aminotransferase: HNV11_01950, hisC, HNV11_17255.

C10-C20 isoprenoid biosynthesis, bacteria (module M00364, partly present):
1. Dimethylallyl diphosphate + Isopentenyl diphosphate <=> Geranyl diphosphate. Dimethylallyl diphosphate + Isopentenyl diphosphate <=> Diphosphate + Geranyl diphosphate (R01658, EC 2.5.1.1). Catalysed by geranylgeranyl diphosphate synthase, type II: HNV11_21315.
2. Geranyl diphosphate + Isopentenyl diphosphate <=> trans,trans-Farnesyl diphosphate. Geranyl diphosphate + Isopentenyl diphosphate <=> Diphosphate + trans,trans-Farnesyl diphosphate (R02003, EC 2.5.1.10). Catalysed by geranylgeranyl diphosphate synthase, type II: HNV11_21315.
3. trans,trans-Farnesyl diphosphate + Isopentenyl diphosphate <=> Geranylgeranyl diphosphate. trans,trans-Farnesyl diphosphate + Isopentenyl diphosphate <=> Diphosphate + Geranylgeranyl diphosphate (R02061, EC 2.5.1.29). Catalysed by geranylgeranyl diphosphate synthase, type II: HNV11_21315.

Lutein biosynthesis, plants, lycopene => lutein (module M01040, partly present):
1. Lycopene <=> delta-Carotene. Reaction R06963.
2. delta-Carotene <=> alpha-Carotene (R06962, EC 5.5.1.19). Catalysed by lycopene beta-cyclase: HNV11_03405.
3. alpha-Carotene <=> Zeinoxanthin. alpha-Carotene + 2 Reduced ferredoxin + H+ + Oxygen <=> Zeinoxanthin + 2 Oxidized ferredoxin + H2O (R07530, EC 1.14.15.24). Catalysed by beta-carotene 3-hydroxylase: HNV11_21810.
4. Zeinoxanthin <=> Lutein. Reaction R07531.

Further reactions:
* Delta7-Avenasterol <=> 5-Dehydroavenasterol. Delta7-Avenasterol + 2 Ferrocytochrome b5 + Oxygen + 2 H+ <=> 5-Dehydroavenasterol + 2 Ferricytochrome b5 + 2 H2O (R07486, EC 1.14.19.20). Catalysed by Delta7-sterol 5-desaturase: HNV11_06130, HNV11_17455.
* Episterol <=> 5-Dehydroepisterol. Episterol + 2 Ferrocytochrome b5 + Oxygen + 2 H+ <=> 5-Dehydroepisterol + 2 Ferricytochrome b5 + 2 H2O (R07491, EC 1.14.19.20). Catalysed by Delta7-sterol 5-desaturase: HNV11_06130, HNV11_17455.
* 3-Oxo-OPC8-CoA <=> OPC6-CoA. OPC6-CoA + Acetyl-CoA <=> CoA + 3-Oxo-OPC8-CoA (R07891, EC 2.3.1.16). Catalysed by acetyl-CoA acyltransferase: HNV11_21065.
* 3-Oxo-OPC6-CoA <=> OPC4-CoA. OPC4-CoA + Acetyl-CoA <=> CoA + 3-Oxo-OPC6-CoA (R07895, EC 2.3.1.16). Catalysed by acetyl-CoA acyltransferase: HNV11_21065.
* 3-Oxo-OPC4-CoA <=> (+)-7-Isojasmonic acid CoA. (+)-7-Isojasmonic acid CoA + Acetyl-CoA <=> CoA + 3-Oxo-OPC4-CoA (R07899, EC 2.3.1.16). Catalysed by acetyl-CoA acyltransferase: HNV11_21065.
* Acetyl-CoA <=> Acetoacetyl-CoA. 2 Acetyl-CoA <=> CoA + Acetoacetyl-CoA (R00238, EC 2.3.1.16, 2.3.1.9). Catalysed by acetyl-CoA C-acetyltransferase: HNV11_01965, HNV11_16000; acetyl-CoA acyltransferase: HNV11_21065.
* (S)-3-Hydroxy-3-methylglutaryl-CoA <=> (R)-Mevalonate. (R)-Mevalonate + CoA + 2 NADP+ <=> (S)-3-Hydroxy-3-methylglutaryl-CoA + 2 NADPH + 2 H+ (R02082, EC 1.1.1.34). Catalysed by hydroxymethylglutaryl-CoA reductase (NADPH): HNV11_07580.
* (5S,6S)-6-Amino-5-hydroxycyclohexa-1,3-diene-1-carboxylate <=> (1R,6S)-6-Amino-5-oxocyclohex-2-ene-1-carboxylate (R09707, EC 5.3.3.17). Catalysed by trans-2,3-dihydro-3-hydroxyanthranilate isomerase: HNV11_07270.
* 5-Methylphenazine-1-carboxylate <=> Pyocyanine. 5-Methylphenazine-1-carboxylate + NADH + Oxygen <=> Pyocyanine + NAD+ + CO2 + H2O (R11346, EC 1.14.13.218). Catalysed by 5-methylphenazine-1-carboxylate 1-monooxygenase: HNV11_08740.
* Hydrogen peroxide <=> Oxygen. 2 Hydrogen peroxide <=> Oxygen + 2 H2O (R00009, EC 1.11.1.6). Catalysed by catalase: HNV11_09085, HNV11_10290.
* Glycine <=> L-Serine. 5,10-Methylenetetrahydrofolate + Glycine + H2O <=> Tetrahydrofolate + L-Serine (R00945, EC 2.1.2.1). Catalysed by glycine hydroxymethyltransferase: HNV11_20465.
* Hydroxypyruvate <=> D-Glycerate. D-Glycerate + NAD+ <=> Hydroxypyruvate + NADH + H+ (R01388, EC 1.1.1.29). Catalysed by glycerate dehydrogenase: HNV11_22235.
* Glycine <=> Ammonia. Glycine + Tetrahydrofolate + NAD+ <=> 5,10-Methylenetetrahydrofolate + Ammonia + CO2 + NADH + H+ (R01221, EC 1.4.1.27). Catalysed by glycine cleavage system P protein (glycine dehydrogenase): gcvP (HNV11_21185); dihydrolipoyl dehydrogenase: lpdA (HNV11_03360), lpdA (HNV11_21285); glycine cleavage system T protein (aminomethyltransferase): gcvT (HNV11_03140); glycine cleavage system H protein: gcvH (HNV11_02930).
* 2-Polyprenyl-6-hydroxyphenol <=> 2-Polyprenyl-6-methoxyphenol. 2-Polyprenyl-6-hydroxyphenol + S-Adenosyl-L-methionine <=> 2-Polyprenyl-6-methoxyphenol + S-Adenosyl-L-homocysteine (R08769, EC 2.1.1.222). Catalysed by 2-polyprenyl-6-hydroxyphenyl methylase / 3-demethylubiquinone-9 3-methyltransferase: ubiG (HNV11_19625).
* 2-Methoxy-6-all-trans-polyprenyl-1,4-benzoquinol <=> 5-Methoxy-2-methyl-3-(all-trans-polyprenyl)benzene-1,4-diol. S-Adenosyl-L-methionine + 2-Methoxy-6-all-trans-polyprenyl-1,4-benzoquinol <=> S-Adenosyl-L-homocysteine + 5-Methoxy-2-methyl-3-(all-trans-polyprenyl)benzene-1,4-diol (R09737, EC 2.1.1.201). Catalysed by demethylmenaquinone methyltransferase / 2-methoxy-6-polyprenyl-1,4-benzoquinol methylase: ubiE.
* 3-Demethylubiquinol <=> Ubiquinol. S-Adenosyl-L-methionine + 3-Demethylubiquinol <=> S-Adenosyl-L-homocysteine + Ubiquinol (R12657, EC 2.1.1.64). Catalysed by 2-polyprenyl-6-hydroxyphenyl methylase / 3-demethylubiquinone-9 3-methyltransferase: ubiG.
* D-Fructose 6-phosphate <=> D-Mannose 6-phosphate. D-Mannose 6-phosphate <=> D-Fructose 6-phosphate (R00772, EC 5.3.1.8). Catalysed by mannose-6-phosphate isomerase: HNV11_05335.
* D-Mannose 6-phosphate <=> D-Mannose 1-phosphate (R01818, EC 5.4.2.8). Catalysed by phosphomannomutase: glmM (HNV11_07080).
* D-Mannose 1-phosphate <=> GDP-mannose. GTP + D-Mannose 1-phosphate <=> Diphosphate + GDP-mannose (R00885, EC 2.7.7.13). Catalysed by mannose-1-phosphate guanylyltransferase: HNV11_22345.
* GDP-mannose <=> GDP-L-galactose (R00889, EC 5.1.3.18). Catalysed by GDP-D-mannose 3', 5'-epimerase: HNV11_03470.
* Indoleglycerol phosphate <=> Indole. Indoleglycerol phosphate <=> Indole + D-Glyceraldehyde 3-phosphate (R02340, EC 4.2.1.20). Catalysed by tryptophan synthase alpha chain: HNV11_23325; tryptophan synthase beta chain: trpB.
* L-Methionine <=> S-Adenosyl-L-methionine. Orthophosphate + Diphosphate + S-Adenosyl-L-methionine <=> ATP + L-Methionine + H2O (R00177, EC 2.5.1.6). Catalysed by S-adenosylmethionine synthetase: HNV11_03425.
* Canthaxanthin <=> Phoenicoxanthin. Canthaxanthin + 2 Reduced ferredoxin + H+ + Oxygen <=> Phoenicoxanthin + 2 Oxidized ferredoxin + H2O (R07568, EC 1.14.15.24). Catalysed by beta-carotene 3-hydroxylase: HNV11_21810.
* Phoenicoxanthin <=> Astaxanthin. Phoenicoxanthin + 2 Reduced ferredoxin + H+ + Oxygen <=> Astaxanthin + 2 Oxidized ferredoxin + H2O (R07572, EC 1.14.15.24). Catalysed by beta-carotene 3-hydroxylase: HNV11_21810.
* L-Arogenate <=> L-Phenylalanine. L-Arogenate <=> L-Phenylalanine + H2O + CO2 (R00691, EC 4.2.1.51). Catalysed by chorismate mutase / prephenate dehydratase: pheA.
* L-Histidine => Hercynine. L-Histidine + 3 S-Adenosyl-L-methionine + H+ <=> Hercynine + 3 S-Adenosyl-L-homocysteine (R01169, EC 2.1.1.44). Catalysed by L-histidine Nalpha-methyltransferase: egtD (HNV11_02835).
* trans,trans-Farnesyl diphosphate <=> di-trans,poly-cis-Undecaprenyl diphosphate. trans,trans-Farnesyl diphosphate + 8 Isopentenyl diphosphate <=> di-trans,poly-cis-Undecaprenyl diphosphate + 8 Diphosphate (R06447, EC 2.5.1.31). Catalysed by undecaprenyl diphosphate synthase: HNV11_00900.
* trans,trans-Farnesyl diphosphate <=> all-trans-Octaprenyl diphosphate. trans,trans-Farnesyl diphosphate + 5 Isopentenyl diphosphate <=> all-trans-Octaprenyl diphosphate + 5 Diphosphate (R09248, EC 2.5.1.90). Catalysed by octaprenyl-diphosphate synthase: HNV11_06125.
* Acyl-carrier protein + Malonyl-CoA <=> Malonyl-[acyl-carrier protein]. Malonyl-CoA + Acyl-carrier protein <=> CoA + Malonyl-[acyl-carrier protein] (R01626, EC 2.3.1.39). Catalysed by [acyl-carrier-protein] S-malonyltransferase: fabD (HNV11_20800).
* Acetyl-CoA <=> Malonyl-CoA. ATP + Acetyl-CoA + HCO3- <=> ADP + Orthophosphate + Malonyl-CoA (R00742, EC 6.4.1.2). Catalysed by acetyl-CoA carboxylase, biotin carboxylase subunit: accC (HNV11_21690); acetyl-CoA carboxylase carboxyl transferase subunit alpha: HNV11_08525; acetyl-CoA carboxylase carboxyl transferase subunit beta: HNV11_01375; acetyl-CoA carboxylase biotin carboxyl carrier protein: accB (HNV11_21685).
* Acetaldehyde <=> Acetate. Acetaldehyde + NAD+ + H2O <=> Acetate + NADH + H+ (R00710, EC 1.2.1.3). Catalysed by aldehyde dehydrogenase (NAD+): HNV11_13980.
* Acetate <=> Acetyl-CoA. ATP + Acetate + CoA <=> AMP + Diphosphate + Acetyl-CoA (R00235, EC 6.2.1.1). Catalysed by acetyl-CoA synthetase: acs (HNV11_09050).
* Propanoyl-CoA + Acetyl-CoA <=> 2-Methylacetoacetyl-CoA. Propanoyl-CoA + Acetyl-CoA <=> CoA + 2-Methylacetoacetyl-CoA (R00927, EC 2.3.1.16). Catalysed by acetyl-CoA acyltransferase: HNV11_21065.
* cis-beta-D-Glucosyl-2-hydroxycinnamate <=> cis-2-Hydroxycinnamate. cis-beta-D-Glucosyl-2-hydroxycinnamate + H2O <=> cis-2-Hydroxycinnamate + D-Glucose (R04998, EC 3.2.1.21). Catalysed by beta-glucosidase: HNV11_10780, HNV11_10945; beta-glucosidase: HNV11_06820.
* Acetaldehyde <=> Acetate. Acetaldehyde + NADP+ + H2O <=> Acetate + NADPH + H+ (R00711, EC 1.2.1.-). Catalysed by aldehyde dehydrogenase: HNV11_14575.
* Malonyl-CoA <=> Dodecanoyl-[acyl-carrier protein]. Malonyl-CoA + Acetyl-CoA <=> Dodecanoyl-[acyl-carrier protein] (R11671). Catalysed by 3-oxoacyl-[acyl-carrier protein] reductase: HNV11_00990, HNV11_02565, fabG (HNV11_15455); enoyl-[acyl-carrier protein] reductase I: HNV11_22585; [acyl-carrier-protein] S-malonyltransferase: fabD.
* L-Aspartate <=> Oxaloacetate. L-Aspartate + 2-Oxoglutarate <=> Oxaloacetate + L-Glutamate (R00355, EC 2.6.1.1). Catalysed by aspartate aminotransferase: HNV11_01085.
* Oxaloacetate <=> Phosphoenolpyruvate. ATP + Oxaloacetate <=> ADP + Phosphoenolpyruvate + CO2 (R00341, EC 4.1.1.49). Catalysed by phosphoenolpyruvate carboxykinase (ATP): pckA (HNV11_14965).
* Pyruvate <=> Phosphoenolpyruvate. ATP + Pyruvate <=> ADP + Phosphoenolpyruvate (R00200, EC 2.7.1.40). Catalysed by pyruvate kinase: pyk (HNV11_18145).
* Pyruvate <=> Acetyl-CoA. Pyruvate + CoA + NAD+ <=> Acetyl-CoA + CO2 + NADH + H+ (R00209, EC 1.2.1.104). Catalysed by pyruvate dehydrogenase E1 component subunit alpha: pdhA (HNV11_23180); pyruvate dehydrogenase E1 component subunit beta: HNV11_23570; dihydrolipoyl dehydrogenase: lpdA; pyruvate dehydrogenase E2 component (dihydrolipoyllysine-residue acetyltransferase): HNV11_09275.
* Dopamine <=> 3,4-Dihydroxyphenylacetaldehyde. Dopamine + H2O + Oxygen <=> 3,4-Dihydroxyphenylacetaldehyde + Ammonia + Hydrogen peroxide (R04300, EC 1.4.3.4). Catalysed by monoamine oxidase: HNV11_01955, HNV11_15275.
* L-Tyrosine <=> 3-(4-Hydroxyphenyl)pyruvate. L-Tyrosine + 2-Oxoglutarate <=> 3-(4-Hydroxyphenyl)pyruvate + L-Glutamate (R00734, EC 2.6.1.1, 2.6.1.9). Catalysed by aspartate aminotransferase: HNV11_01085; histidinol-phosphate aminotransferase: HNV11_01950, hisC, HNV11_17255.
* all-trans-Neurosporene <=> beta-Zeacarotene (R04801, EC 5.5.1.19). Catalysed by lycopene beta-cyclase: HNV11_03405.
* Dimethylallyl diphosphate <=> tRNA containing 6-isopentenyladenosine. Dimethylallyl diphosphate + tRNA adenine <=> Diphosphate + tRNA containing 6-isopentenyladenosine (R01122, EC 2.5.1.75). Catalysed by tRNA dimethylallyltransferase: miaA (HNV11_05280).
* N6-(Delta2-Isopentenyl)-adenine <=> Adenine. N6-(Delta2-Isopentenyl)-adenine + H2O + Acceptor <=> Adenine + 3-Methyl-2-butenal + Reduced acceptor (R05708, EC 1.5.99.12). Catalysed by cytokinin dehydrogenase: HNV11_08805.
* Dimethylallyl diphosphate <=> 1-Hydroxy-2-methyl-2-butenyl 4-diphosphate. Dimethylallyl diphosphate + 2 Oxidized ferredoxin + H2O <=> 1-Hydroxy-2-methyl-2-butenyl 4-diphosphate + 2 Reduced ferredoxin + 2 H+ (R08210, EC 1.17.7.4). Catalysed by 4-hydroxy-3-methylbut-2-en-1-yl diphosphate reductase: HNV11_22075.
* Phenazine-1-carboxylate <=> 1-Hydroxyphenazine. Phenazine-1-carboxylate + NADH + Oxygen + H+ <=> 1-Hydroxyphenazine + NAD+ + CO2 + H2O (R11578, EC 1.14.13.218). Catalysed by 5-methylphenazine-1-carboxylate 1-monooxygenase: HNV11_08740.
* L-Valine <=> 3-Methyl-2-oxobutanoic acid. L-Valine + Pyruvate <=> 3-Methyl-2-oxobutanoic acid + L-Alanine (R01215, EC 2.6.1.66). Catalysed by alanine-synthesizing transaminase: HNV11_14115.
* 2-Oxoglutarate <=> Succinyl-CoA. 2-Oxoglutarate + CoA + NAD+ <=> Succinyl-CoA + CO2 + NADH + H+ (R08549, EC 1.2.1.105). Catalysed by 2-oxoglutarate dehydrogenase E1 component: HNV11_03765; dihydrolipoyl dehydrogenase: lpdA; 2-oxoglutarate dehydrogenase E2 component (dihydrolipoamide succinyltransferase): odhB (HNV11_03770), HNV11_10120.
* L-Glutamate <=> 2-Oxoglutarate. 2 L-Glutamate + NADP+ <=> L-Glutamine + 2-Oxoglutarate + NADPH + H+ (R00114, EC 1.4.1.13). Catalysed by glutamate synthase (NADPH) small chain: HNV11_14555.
* L-Glutamate <=> L-Glutamyl 5-phosphate. ATP + L-Glutamate <=> ADP + L-Glutamyl 5-phosphate (R00239, EC 2.7.2.11). Catalysed by glutamate 5-kinase: proB (HNV11_05360).
* L-Glutamate <=> N-Acetyl-L-glutamate. Acetyl-CoA + L-Glutamate <=> CoA + N-Acetyl-L-glutamate (R00259, EC 2.3.1.1). Catalysed by amino-acid N-acetyltransferase: HNV11_06345.
* N-Acetyl-L-glutamate <=> N-Acetyl-L-glutamate 5-phosphate. ATP + N-Acetyl-L-glutamate <=> ADP + N-Acetyl-L-glutamate 5-phosphate (R02649, EC 2.7.2.8). Catalysed by acetylglutamate kinase: argB (HNV11_03980).
* Links L-2,4-Diaminobutanoate and 1,3-Diaminopropane. L-2,4-Diaminobutanoate <=> 1,3-Diaminopropane + CO2 (R07650, EC 4.1.1.86). Catalysed by L-2,4-diaminobutyrate decarboxylase: HNV11_17095.
* Uroporphyrinogen I <=> Coproporphyrinogen I. Uroporphyrinogen I <=> Coproporphyrinogen I + 4 CO2 (R04972, EC 4.1.1.37). Catalysed by uroporphyrinogen decarboxylase: hemE.
* Coproporphyrinogen III <=> Coproporphyrin III. Coproporphyrinogen III + 3 Oxygen <=> Coproporphyrin III + 3 Hydrogen peroxide (R04178, EC 1.3.3.15). Catalysed by protoporphyrinogen/coproporphyrinogen III oxidase: hemG.
* Protoporphyrin <=> Magnesium protoporphyrin. ATP + Protoporphyrin + Magnesium cation + H2O <=> ADP + Orthophosphate + Magnesium protoporphyrin + 2 H+ (R03877, EC 6.6.1.1). Catalysed by magnesium chelatase subunit I: HNV11_04650.
* Heme <=> Heme O. Heme + H2O + trans,trans-Farnesyl diphosphate <=> Heme O + Diphosphate (R07411, EC 2.5.1.141). Catalysed by heme o synthase: cyoE (HNV11_21950).
* Heme O <=> Heme A. Heme O + H2O + 2 Acceptor <=> Heme A + 2 Reduced acceptor (R07412, EC 1.17.99.9). Catalysed by heme a synthase: HNV11_21955.
* 3-Phospho-D-glycerate <=> 3-Phospho-D-glyceroyl phosphate. ATP + 3-Phospho-D-glycerate <=> ADP + 3-Phospho-D-glyceroyl phosphate (R01512, EC 2.7.2.3). Catalysed by phosphoglycerate kinase: HNV11_05840.
* 3-Phospho-D-glycerate <=> 3-Phosphonooxypyruvate. 3-Phospho-D-glycerate + NAD+ <=> 3-Phosphonooxypyruvate + NADH + H+ (R01513, EC 1.1.1.95). Catalysed by D-3-phosphoglycerate dehydrogenase / 2-oxoglutarate reductase: HNV11_04640, serA (HNV11_17005).
* L-Serine <=> Pyruvate. L-Serine <=> Pyruvate + Ammonia (R00220, EC 4.3.1.17, 4.3.1.19). Catalysed by L-serine dehydratase: HNV11_08325; threonine dehydratase: ilvA (HNV11_22500).
* O-Phospho-L-serine <=> 3-Phosphonooxypyruvate. O-Phospho-L-serine + 2-Oxoglutarate <=> 3-Phosphonooxypyruvate + L-Glutamate (R04173, EC 2.6.1.52). Catalysed by phosphoserine aminotransferase: HNV11_07835, HNV11_17010.
* L-Serine <=> L-Cysteine. L-Serine + Hydrogen sulfide <=> L-Cysteine + H2O (R00891, EC 4.2.1.22). Catalysed by cystathionine beta-synthase: HNV11_02650.
* L-Serine <=> L-Cystathionine. L-Serine + L-Homocysteine <=> L-Cystathionine + H2O (R01290, EC 4.2.1.22). Catalysed by cystathionine beta-synthase: HNV11_02650.
* L-Cystathionine <=> L-Cysteine. L-Cystathionine + H2O <=> L-Cysteine + Ammonia + 2-Oxobutanoate (R01001, EC 4.4.1.1). Catalysed by cystathionine gamma-lyase: HNV11_22670.
* L-Homocysteine <=> L-Methionine. 5-Methyltetrahydrofolate + L-Homocysteine <=> Tetrahydrofolate + L-Methionine (R00946, EC 2.1.1.13). Catalysed by 5-methyltetrahydrofolate--homocysteine methyltransferase: metH (HNV11_17690).
* 2-(2'-Methylthio)ethylmalic acid <=> 3-(2'-Methylthio)ethylmalic acid (R08620, EC 4.2.1.170). Catalysed by 3-isopropylmalate/(R)-2-methylmalate dehydratase large subunit: leuC.
* 2-Oxo-5-methylthiopentanoic acid <=> Homomethionine. 2-Oxo-5-methylthiopentanoic acid + L-Amino acid <=> Homomethionine + 2-Oxo acid (R08622, EC 2.6.1.-). Catalysed by branched-chain amino acid aminotransferase: HNV11_16925, HNV11_22605.
* L-Homocysteine <=> L-Methionine. 5-Methyltetrahydropteroyltri-L-glutamate + L-Homocysteine <=> Tetrahydropteroyltri-L-glutamate + L-Methionine (R04405, EC 2.1.1.14). Catalysed by 5-methyltetrahydropteroyltriglutamate--homocysteine methyltransferase: HNV11_03750.
* D-Glycerate <=> 2-Phospho-D-glycerate. D-Glycerate + ATP <=> 2-Phospho-D-glycerate + ADP (R08572, EC 2.7.1.165). Catalysed by glycerate 2-kinase: HNV11_16250.
* 2-Phospho-D-glycerate <=> Phosphoenolpyruvate. 2-Phospho-D-glycerate <=> Phosphoenolpyruvate + H2O (R00658, EC 4.2.1.11). Catalysed by enolase 1/2/3: eno (HNV11_03790).
* 2-Phospho-D-glycerate <=> 3-Phospho-D-glycerate (R01518, EC 5.4.2.12). Catalysed by 2,3-bisphosphoglycerate-independent phosphoglycerate mutase: HNV11_03775.
* Ammonia <=> L-Glutamine. L-Glutamine + H2O <=> L-Glutamate + Ammonia (R00256, EC 3.5.1.2, 6.3.5.5). Catalysed by carbamoyl-phosphate synthase large subunit: carB; carbamoyl-phosphate synthase small subunit: carA; phosphoribosylformylglycinamidine synthase subunit PurQ / glutaminase: purQ (HNV11_18025).
* L-Proline <=> (S)-1-Pyrroline-5-carboxylate. L-Proline + NAD+ <=> (S)-1-Pyrroline-5-carboxylate + NADH + H+ (R01248, EC 1.5.1.2). Catalysed by pyrroline-5-carboxylate reductase: HNV11_00145.
* L-Proline <=> (S)-1-Pyrroline-5-carboxylate. L-Proline + NADP+ <=> (S)-1-Pyrroline-5-carboxylate + NADPH + H+ (R01251, EC 1.5.1.2). Catalysed by pyrroline-5-carboxylate reductase: HNV11_00145.
* L-Proline <=> (S)-1-Pyrroline-5-carboxylate. L-Proline + Quinone <=> (S)-1-Pyrroline-5-carboxylate + Hydroquinone (R01253, EC 1.5.5.2). Catalysed by proline dehydrogenase: HNV11_00870.
* ATP + Glycerol <=> ADP + sn-Glycerol 3-phosphate (R00847, EC 2.7.1.30). Catalysed by glycerol kinase: glpK (HNV11_18815), glpK (HNV11_22390).
* Links D-Glyceraldehyde and D-Glycerate. D-Glyceraldehyde + NAD+ + H2O <=> D-Glycerate + NADH + H+ (R01752, EC 1.2.1.3). Catalysed by aldehyde dehydrogenase (NAD+): HNV11_13980.
* CDP-diacylglycerol <=> Phosphatidylserine. CDP-diacylglycerol + L-Serine <=> CMP + Phosphatidylserine (R01800, EC 2.7.8.8). Catalysed by CDP-diacylglycerol---serine O-phosphatidyltransferase: pssA (HNV11_06090).
* Phosphatidylserine <=> Phosphatidylethanolamine. Phosphatidylserine <=> Phosphatidylethanolamine + CO2 (R02055, EC 4.1.1.65). Catalysed by phosphatidylserine decarboxylase: HNV11_22730.
* Phosphatidate <=> CDP-diacylglycerol. CTP + Phosphatidate <=> Diphosphate + CDP-diacylglycerol (R01799, EC 2.7.7.41). Catalysed by phosphatidate cytidylyltransferase: HNV11_07925.
* Phosphatidate <=> 1-Acyl-sn-glycerol 3-phosphate. Phosphatidate + CoA <=> 1-Acyl-sn-glycerol 3-phosphate + Acyl-CoA (R02241, EC 2.3.1.51). Catalysed by 1-acyl-sn-glycerol-3-phosphate acyltransferase: HNV11_22810.
* 1,2-Diacyl-sn-glycerol <=> Phosphatidate. ATP + 1,2-Diacyl-sn-glycerol <=> ADP + Phosphatidate (R02240, EC 2.7.1.107). Catalysed by diacylglycerol kinase (ATP): HNV11_05770.
* ADP <=> ATP. ATP + NDP <=> ADP + Nucleoside triphosphate (R00331, EC 2.7.4.6). Catalysed by nucleoside-diphosphate kinase: HNV11_00630.
* L-Ornithine <=> L-Glutamate 5-semialdehyde. L-Ornithine + 2-Oxoglutarate <=> L-Glutamate 5-semialdehyde + L-Glutamate (R00667, EC 2.6.1.13). Catalysed by ornithine--oxo-acid transaminase: rocD (HNV11_01150).
* L-Glutamate 5-semialdehyde <=> L-Glutamyl 5-phosphate. L-Glutamate 5-semialdehyde + Orthophosphate + NADP+ <=> L-Glutamyl 5-phosphate + NADPH + H+ (R03313, EC 1.2.1.41). Catalysed by glutamate-5-semialdehyde dehydrogenase: HNV11_05355.
* N-Acetyl-L-glutamate 5-semialdehyde <=> N-Acetyl-L-glutamate 5-phosphate. N-Acetyl-L-glutamate 5-semialdehyde + Orthophosphate + NADP+ <=> N-Acetyl-L-glutamate 5-phosphate + NADPH + H+ (R03443, EC 1.2.1.38). Catalysed by N-acetyl-gamma-glutamyl-phosphate reductase: HNV11_05005.
* sn-Glycerol 3-phosphate <=> Glycerone phosphate. sn-Glycerol 3-phosphate + NAD+ <=> Glycerone phosphate + NADH + H+ (R00842, EC 1.1.1.94). Catalysed by glycerol-3-phosphate dehydrogenase (NAD(P)+): HNV11_05080.
* sn-Glycerol 3-phosphate <=> Glycerone phosphate. sn-Glycerol 3-phosphate + NADP+ <=> Glycerone phosphate + NADPH + H+ (R00844, EC 1.1.1.94). Catalysed by glycerol-3-phosphate dehydrogenase (NAD(P)+): HNV11_05080.
* sn-Glycerol 3-phosphate <=> Glycerone phosphate. sn-Glycerol 3-phosphate + FAD <=> Glycerone phosphate + FADH2 (R00848, EC 1.1.5.3). Catalysed by glycerol-3-phosphate dehydrogenase: HNV11_20435.
